# Metabolic pathways - Brucella canis SVA13 (part 1 of 8)
KEGG pathway bcas01100
Organism: Brucella canis SVA13 (Prokaryotes > Bacteria > Alphaproteobacteria > Brucella)
Genes are placed on KEGG's reference pathway by orthology. The organism may not use every step.
Class: Pathway map

Fatty acid biosynthesis, elongation (module M00083, complete in this genome)
Step 1: Acetyl-[acyl-carrier protein] + Malonyl-[acyl-carrier protein] <=> Acetoacetyl-[acp]. Acetyl-[acyl-carrier protein] + Malonyl-[acyl-carrier protein] <=> Acetoacetyl-[acp] + CO2 + Acyl-carrier protein (R04355, EC 2.3.1.179, 2.3.1.41). Catalysed by 3-oxoacyl-[acyl-carrier-protein] synthase I: DA85_10440; 3-oxoacyl-[acyl-carrier-protein] synthase II: DA85_02195, DA85_04055, DA85_04060.
Step 2: Acetoacetyl-[acp] <=> (3R)-3-Hydroxybutanoyl-[acyl-carrier protein]. (3R)-3-Hydroxybutanoyl-[acyl-carrier protein] + NADP+ <=> Acetoacetyl-[acp] + NADPH + H+ (R04533, EC 1.1.1.100). Catalysed by 3-oxoacyl-[acyl-carrier protein] reductase: DA85_02185, DA85_09815, DA85_10675, DA85_12375, fabG (DA85_14180), fabG (DA85_15345).
Step 3: (3R)-3-Hydroxybutanoyl-[acyl-carrier protein] <=> But-2-enoyl-[acyl-carrier protein]. (3R)-3-Hydroxybutanoyl-[acyl-carrier protein] <=> But-2-enoyl-[acyl-carrier protein] + H2O (R04428, EC 4.2.1.59). Catalysed by 3-hydroxyacyl-[acyl-carrier protein] dehydratase / trans-2-decenoyl-[acyl-carrier protein] isomerase: DA85_10445; 3-hydroxyacyl-[acyl-carrier-protein] dehydratase: DA85_05510.
Step 4: But-2-enoyl-[acyl-carrier protein] <=> Butyryl-[acp]. Butyryl-[acp] + NAD+ <=> But-2-enoyl-[acyl-carrier protein] + NADH + H+ (R04429, EC 1.3.1.9). Catalysed by enoyl-[acyl-carrier protein] reductase I: DA85_02005, DA85_10435. Alternatively: Butyryl-[acp] + NADP+ <=> But-2-enoyl-[acyl-carrier protein] + NADPH + H+ (R04430, EC 1.3.1.10). Catalysed by enoyl-[acyl-carrier protein] reductase I: DA85_02005, DA85_10435.
Step 5: Butyryl-[acp] + Malonyl-[acyl-carrier protein] <=> 3-Oxohexanoyl-[acp]. Butyryl-[acp] + Malonyl-[acyl-carrier protein] <=> 3-Oxohexanoyl-[acp] + CO2 + Acyl-carrier protein (R04952, EC 2.3.1.179, 2.3.1.41). Catalysed by 3-oxoacyl-[acyl-carrier-protein] synthase I: DA85_10440; 3-oxoacyl-[acyl-carrier-protein] synthase II: DA85_02195, DA85_04055, DA85_04060.
Step 6: 3-Oxohexanoyl-[acp] <=> (3R)-3-Hydroxyhexanoyl-[acyl-carrier protein]. (3R)-3-Hydroxyhexanoyl-[acyl-carrier protein] + NADP+ <=> 3-Oxohexanoyl-[acp] + NADPH + H+ (R04953, EC 1.1.1.100). Catalysed by 3-oxoacyl-[acyl-carrier protein] reductase: DA85_02185, DA85_09815, DA85_10675, DA85_12375, fabG.
Step 7: (3R)-3-Hydroxyhexanoyl-[acyl-carrier protein] <=> trans-Hex-2-enoyl-[acp]. (3R)-3-Hydroxyhexanoyl-[acyl-carrier protein] <=> trans-Hex-2-enoyl-[acp] + H2O (R04954, EC 4.2.1.59). Catalysed by 3-hydroxyacyl-[acyl-carrier protein] dehydratase / trans-2-decenoyl-[acyl-carrier protein] isomerase: DA85_10445; 3-hydroxyacyl-[acyl-carrier-protein] dehydratase: DA85_05510.
Step 8: trans-Hex-2-enoyl-[acp] <=> Hexanoyl-[acp]. Hexanoyl-[acp] + NAD+ <=> trans-Hex-2-enoyl-[acp] + NADH + H+ (R04955, EC 1.3.1.9). Catalysed by enoyl-[acyl-carrier protein] reductase I: DA85_02005, DA85_10435. Alternatively: Hexanoyl-[acp] + NADP+ <=> trans-Hex-2-enoyl-[acp] + NADPH + H+ (R04956, EC 1.3.1.10). Catalysed by enoyl-[acyl-carrier protein] reductase I: DA85_02005, DA85_10435.
Step 9: Hexanoyl-[acp] + Malonyl-[acyl-carrier protein] <=> 3-Oxooctanoyl-[acp]. Hexanoyl-[acp] + Malonyl-[acyl-carrier protein] <=> 3-Oxooctanoyl-[acp] + CO2 + Acyl-carrier protein (R04957, EC 2.3.1.179, 2.3.1.41). Catalysed by 3-oxoacyl-[acyl-carrier-protein] synthase I: DA85_10440; 3-oxoacyl-[acyl-carrier-protein] synthase II: DA85_02195, DA85_04055, DA85_04060.
Step 10: 3-Oxooctanoyl-[acp] <=> (3R)-3-Hydroxyoctanoyl-[acyl-carrier protein]. (3R)-3-Hydroxyoctanoyl-[acyl-carrier protein] + NADP+ <=> 3-Oxooctanoyl-[acp] + NADPH + H+ (R04536, EC 1.1.1.100). Catalysed by 3-oxoacyl-[acyl-carrier protein] reductase: DA85_02185, DA85_09815, DA85_10675, DA85_12375, fabG.
Step 11: (3R)-3-Hydroxyoctanoyl-[acyl-carrier protein] <=> trans-Oct-2-enoyl-[acp]. (3R)-3-Hydroxyoctanoyl-[acyl-carrier protein] <=> trans-Oct-2-enoyl-[acp] + H2O (R04537, EC 4.2.1.59). Catalysed by 3-hydroxyacyl-[acyl-carrier protein] dehydratase / trans-2-decenoyl-[acyl-carrier protein] isomerase: DA85_10445; 3-hydroxyacyl-[acyl-carrier-protein] dehydratase: DA85_05510.
Step 12: trans-Oct-2-enoyl-[acp] <=> Octanoyl-[acp]. Octanoyl-[acp] + NAD+ <=> trans-Oct-2-enoyl-[acp] + NADH + H+ (R04958, EC 1.3.1.9). Catalysed by enoyl-[acyl-carrier protein] reductase I: DA85_02005, DA85_10435. Alternatively: Octanoyl-[acp] + NADP+ <=> trans-Oct-2-enoyl-[acp] + NADPH + H+ (R04959, EC 1.3.1.10). Catalysed by enoyl-[acyl-carrier protein] reductase I: DA85_02005, DA85_10435.
Step 13: Octanoyl-[acp] + Malonyl-[acyl-carrier protein] <=> 3-Oxodecanoyl-[acp]. Octanoyl-[acp] + Malonyl-[acyl-carrier protein] <=> 3-Oxodecanoyl-[acp] + CO2 + Acyl-carrier protein (R04960, EC 2.3.1.179, 2.3.1.41). Catalysed by 3-oxoacyl-[acyl-carrier-protein] synthase I: DA85_10440; 3-oxoacyl-[acyl-carrier-protein] synthase II: DA85_02195, DA85_04055, DA85_04060.
Step 14: 3-Oxodecanoyl-[acp] <=> (3R)-3-Hydroxydecanoyl-[acyl-carrier protein]. (3R)-3-Hydroxydecanoyl-[acyl-carrier protein] + NADP+ <=> 3-Oxodecanoyl-[acp] + NADPH (R04534, EC 1.1.1.100). Catalysed by 3-oxoacyl-[acyl-carrier protein] reductase: DA85_02185, DA85_09815, DA85_10675, DA85_12375, fabG.
Step 15: (3R)-3-Hydroxydecanoyl-[acyl-carrier protein] <=> trans-Dec-2-enoyl-[acp]. (3R)-3-Hydroxydecanoyl-[acyl-carrier protein] <=> trans-Dec-2-enoyl-[acp] + H2O (R04535, EC 4.2.1.59). Catalysed by 3-hydroxyacyl-[acyl-carrier protein] dehydratase / trans-2-decenoyl-[acyl-carrier protein] isomerase: DA85_10445; 3-hydroxyacyl-[acyl-carrier-protein] dehydratase: DA85_05510.
Step 16: trans-Dec-2-enoyl-[acp] <=> Decanoyl-[acp]. Decanoyl-[acp] + NAD+ <=> trans-Dec-2-enoyl-[acp] + NADH + H+ (R04961, EC 1.3.1.9). Catalysed by enoyl-[acyl-carrier protein] reductase I: DA85_02005, DA85_10435. Alternatively: Decanoyl-[acp] + NADP+ <=> trans-Dec-2-enoyl-[acp] + NADPH + H+ (R04962, EC 1.3.1.10). Catalysed by enoyl-[acyl-carrier protein] reductase I: DA85_02005, DA85_10435.
Step 17: Decanoyl-[acp] + Malonyl-[acyl-carrier protein] <=> 3-Oxododecanoyl-[acp]. Decanoyl-[acp] + Malonyl-[acyl-carrier protein] <=> 3-Oxododecanoyl-[acp] + CO2 + Acyl-carrier protein (R04963, EC 2.3.1.179, 2.3.1.41). Catalysed by 3-oxoacyl-[acyl-carrier-protein] synthase I: DA85_10440; 3-oxoacyl-[acyl-carrier-protein] synthase II: DA85_02195, DA85_04055, DA85_04060.
Step 18: 3-Oxododecanoyl-[acp] <=> (3R)-3-Hydroxydodecanoyl-[acyl-carrier protein]. (3R)-3-Hydroxydodecanoyl-[acyl-carrier protein] + NADP+ <=> 3-Oxododecanoyl-[acp] + NADPH + H+ (R04964, EC 1.1.1.100). Catalysed by 3-oxoacyl-[acyl-carrier protein] reductase: DA85_02185, DA85_09815, DA85_10675, DA85_12375, fabG.
Step 19: (3R)-3-Hydroxydodecanoyl-[acyl-carrier protein] <=> trans-Dodec-2-enoyl-[acp]. (3R)-3-Hydroxydodecanoyl-[acyl-carrier protein] <=> trans-Dodec-2-enoyl-[acp] + H2O (R04965, EC 4.2.1.59). Catalysed by 3-hydroxyacyl-[acyl-carrier protein] dehydratase / trans-2-decenoyl-[acyl-carrier protein] isomerase: DA85_10445; 3-hydroxyacyl-[acyl-carrier-protein] dehydratase: DA85_05510.
Step 20: trans-Dodec-2-enoyl-[acp] <=> Dodecanoyl-[acyl-carrier protein]. Dodecanoyl-[acyl-carrier protein] + NAD+ <=> trans-Dodec-2-enoyl-[acp] + NADH + H+ (R04724, EC 1.3.1.9). Catalysed by enoyl-[acyl-carrier protein] reductase I: DA85_02005, DA85_10435. Alternatively: Dodecanoyl-[acyl-carrier protein] + NADP+ <=> trans-Dodec-2-enoyl-[acp] + NADPH + H+ (R04725, EC 1.3.1.10). Catalysed by enoyl-[acyl-carrier protein] reductase I: DA85_02005, DA85_10435.
Step 21: Dodecanoyl-[acyl-carrier protein] + Malonyl-[acyl-carrier protein] <=> 3-Oxotetradecanoyl-[acp]. Dodecanoyl-[acyl-carrier protein] + Malonyl-[acyl-carrier protein] <=> 3-Oxotetradecanoyl-[acp] + CO2 + Acyl-carrier protein (R04726, EC 2.3.1.179, 2.3.1.41). Catalysed by 3-oxoacyl-[acyl-carrier-protein] synthase I: DA85_10440; 3-oxoacyl-[acyl-carrier-protein] synthase II: DA85_02195, DA85_04055, DA85_04060.
Step 22: 3-Oxotetradecanoyl-[acp] <=> (3R)-3-Hydroxytetradecanoyl-[acyl-carrier protein]. (3R)-3-Hydroxytetradecanoyl-[acyl-carrier protein] + NADP+ <=> 3-Oxotetradecanoyl-[acp] + NADPH + H+ (R04566, EC 1.1.1.100). Catalysed by 3-oxoacyl-[acyl-carrier protein] reductase: DA85_02185, DA85_09815, DA85_10675, DA85_12375, fabG.
Step 23: (3R)-3-Hydroxytetradecanoyl-[acyl-carrier protein] <=> trans-Tetradec-2-enoyl-[acp]. (3R)-3-Hydroxytetradecanoyl-[acyl-carrier protein] <=> trans-Tetradec-2-enoyl-[acp] + H2O (R04568, EC 4.2.1.59). Catalysed by 3-hydroxyacyl-[acyl-carrier protein] dehydratase / trans-2-decenoyl-[acyl-carrier protein] isomerase: DA85_10445; 3-hydroxyacyl-[acyl-carrier-protein] dehydratase: DA85_05510.
Step 24: trans-Tetradec-2-enoyl-[acp] <=> Tetradecanoyl-[acp]. Tetradecanoyl-[acp] + NAD+ <=> trans-Tetradec-2-enoyl-[acp] + NADH + H+ (R04966, EC 1.3.1.9). Catalysed by enoyl-[acyl-carrier protein] reductase I: DA85_02005, DA85_10435. Alternatively: Tetradecanoyl-[acp] + NADP+ <=> trans-Tetradec-2-enoyl-[acp] + NADPH + H+ (R04967, EC 1.3.1.10). Catalysed by enoyl-[acyl-carrier protein] reductase I: DA85_02005, DA85_10435.
Step 25: Tetradecanoyl-[acp] + Malonyl-[acyl-carrier protein] <=> 3-Oxohexadecanoyl-[acp]. Tetradecanoyl-[acp] + Malonyl-[acyl-carrier protein] <=> 3-Oxohexadecanoyl-[acp] + CO2 + Acyl-carrier protein (R04968, EC 2.3.1.179, 2.3.1.41). Catalysed by 3-oxoacyl-[acyl-carrier-protein] synthase I: DA85_10440; 3-oxoacyl-[acyl-carrier-protein] synthase II: DA85_02195, DA85_04055, DA85_04060.
Step 26: 3-Oxohexadecanoyl-[acp] <=> (3R)-3-Hydroxypalmitoyl-[acyl-carrier protein]. (3R)-3-Hydroxypalmitoyl-[acyl-carrier protein] + NADP+ <=> 3-Oxohexadecanoyl-[acp] + NADPH + H+ (R04543, EC 1.1.1.100). Catalysed by 3-oxoacyl-[acyl-carrier protein] reductase: DA85_02185, DA85_09815, DA85_10675, DA85_12375, fabG.
Step 27: (3R)-3-Hydroxypalmitoyl-[acyl-carrier protein] <=> trans-Hexadec-2-enoyl-[acp]. (3R)-3-Hydroxypalmitoyl-[acyl-carrier protein] <=> trans-Hexadec-2-enoyl-[acp] + H2O (R04544, EC 4.2.1.59). Catalysed by 3-hydroxyacyl-[acyl-carrier protein] dehydratase / trans-2-decenoyl-[acyl-carrier protein] isomerase: DA85_10445; 3-hydroxyacyl-[acyl-carrier-protein] dehydratase: DA85_05510.
Step 28: trans-Hexadec-2-enoyl-[acp] <=> Hexadecanoyl-[acp]. Hexadecanoyl-[acp] + NAD+ <=> trans-Hexadec-2-enoyl-[acp] + NADH + H+ (R04969, EC 1.3.1.9). Catalysed by enoyl-[acyl-carrier protein] reductase I: DA85_02005, DA85_10435. Alternatively: Hexadecanoyl-[acp] + NADP+ <=> trans-Hexadec-2-enoyl-[acp] + NADPH + H+ (R04970, EC 1.3.1.10). Catalysed by enoyl-[acyl-carrier protein] reductase I: DA85_02005, DA85_10435.

Citrate cycle (TCA cycle, Krebs cycle) (module M00009, complete in this genome)
Step 1: Acetyl-CoA + Oxaloacetate <=> Citrate. Citrate + CoA <=> Acetyl-CoA + H2O + Oxaloacetate (R00351, EC 2.3.3.1). Catalysed by citrate synthase: gltA (DA85_05490).
Step 2: Citrate <=> Isocitrate. Citrate <=> cis-Aconitate + H2O (R01325, EC 4.2.1.3). Catalysed by aconitate hydratase: DA85_00450. Then: Isocitrate <=> cis-Aconitate + H2O (R01900, EC 4.2.1.3). Catalysed by aconitate hydratase: DA85_00450. Alternatively: Citrate <=> Isocitrate (R01324, EC 4.2.1.3). Catalysed by aconitate hydratase: DA85_00450.
Step 3: Isocitrate <=> 2-Oxoglutarate. Isocitrate + NADP+ <=> Oxalosuccinate + NADPH + H+ (R01899, EC 1.1.1.42). Catalysed by isocitrate dehydrogenase: DA85_05735. Then: Oxalosuccinate <=> 2-Oxoglutarate + CO2 (R00268, EC 1.1.1.42). Catalysed by isocitrate dehydrogenase: DA85_05735. Alternatively: Isocitrate + NADP+ <=> 2-Oxoglutarate + CO2 + NADPH + H+ (R00267, EC 1.1.1.42). Catalysed by isocitrate dehydrogenase: DA85_05735.
Step 4: 2-Oxoglutarate + Enzyme N6-(lipoyl)lysine => [Dihydrolipoyllysine-residue succinyltransferase] S-succinyldihydrolipoyllysine. 2-Oxoglutarate + Thiamin diphosphate <=> 3-Carboxy-1-hydroxypropyl-ThPP + CO2 (R00621, EC 1.2.4.2). Catalysed by 2-oxoglutarate dehydrogenase E1 component: sucA (DA85_09235). Then: 3-Carboxy-1-hydroxypropyl-ThPP + Enzyme N6-(lipoyl)lysine <=> [Dihydrolipoyllysine-residue succinyltransferase] S-succinyldihydrolipoyllysine + Thiamin diphosphate (R03316, EC 1.2.4.2). Catalysed by 2-oxoglutarate dehydrogenase E1 component: sucA. Alternatively: 2-Oxoglutarate + Enzyme N6-(lipoyl)lysine <=> [Dihydrolipoyllysine-residue succinyltransferase] S-succinyldihydrolipoyllysine + CO2 (R01700, EC 1.2.4.2). Catalysed by 2-oxoglutarate dehydrogenase E1 component: sucA.
Step 5: [Dihydrolipoyllysine-residue succinyltransferase] S-succinyldihydrolipoyllysine => Succinyl-CoA + Enzyme N6-(dihydrolipoyl)lysine. Succinyl-CoA + Enzyme N6-(dihydrolipoyl)lysine <=> CoA + [Dihydrolipoyllysine-residue succinyltransferase] S-succinyldihydrolipoyllysine (R02570, EC 2.3.1.61). Catalysed by 2-oxoglutarate dehydrogenase E2 component (dihydrolipoamide succinyltransferase): DA85_09230.
Step 6: Enzyme N6-(dihydrolipoyl)lysine <=> Enzyme N6-(lipoyl)lysine. Enzyme N6-(dihydrolipoyl)lysine + NAD+ <=> Enzyme N6-(lipoyl)lysine + NADH + H+ (R07618, EC 1.8.1.4). Catalysed by dihydrolipoyl dehydrogenase: DA85_05390, DA85_09210, DA85_12995.
Step 7: Succinyl-CoA <=> Succinate. ATP + Succinate + CoA <=> ADP + Orthophosphate + Succinyl-CoA (R00405, EC 6.2.1.5). Catalysed by succinyl-CoA synthetase alpha subunit: DA85_09240; succinyl-CoA synthetase beta subunit: sucC (DA85_09245). Alternatively: Succinyl-CoA + Acetate <=> Acetyl-CoA + Succinate (R10343, EC 2.8.3.18). Catalysed by succinyl-CoA:acetate CoA-transferase: DA85_05050.
Step 8: Succinate <=> Fumarate. Quinone + Succinate <=> Hydroquinone + Fumarate (R02164, EC 1.3.5.1). Catalysed by succinate dehydrogenase flavoprotein subunit: DA85_09130; succinate dehydrogenase iron-sulfur subunit: DA85_09125; succinate dehydrogenase cytochrome b subunit: DA85_09140; succinate dehydrogenase membrane anchor subunit: DA85_09135.
Step 9: Fumarate <=> (S)-Malate. (S)-Malate <=> Fumarate + H2O (R01082, EC 4.2.1.2). Catalysed by fumarate hydratase, class I: DA85_04575; fumarate hydratase, class II: fumC (DA85_11425).
Step 10: (S)-Malate <=> Oxaloacetate. (S)-Malate + NAD+ <=> Oxaloacetate + NADH + H+ (R00342, EC 1.1.1.37). Catalysed by malate dehydrogenase: DA85_09250.

Tetrahydrofolate biosynthesis, GTP => THF (module M00126, complete in this genome)
Step 1: GTP <=> Formamidopyrimidine nucleoside triphosphate. GTP + H2O <=> Formamidopyrimidine nucleoside triphosphate (R00428, EC 3.5.4.16). Catalysed by GTP cyclohydrolase IA: DA85_05130.
Step 2: Formamidopyrimidine nucleoside triphosphate <=> 2,5-Diaminopyrimidine nucleoside triphosphate. Formamidopyrimidine nucleoside triphosphate + H2O <=> 2,5-Diaminopyrimidine nucleoside triphosphate + Formate (R05046, EC 3.5.4.16). Catalysed by GTP cyclohydrolase IA: DA85_05130.
Step 3: 2,5-Diaminopyrimidine nucleoside triphosphate <=> 2,5-Diamino-6-(5'-triphosphoryl-3',4'-trihydroxy-2'-oxopentyl)-amino-4-oxopyrimidine (R05048, EC 3.5.4.16). Catalysed by GTP cyclohydrolase IA: DA85_05130.
Step 4: 2,5-Diamino-6-(5'-triphosphoryl-3',4'-trihydroxy-2'-oxopentyl)-amino-4-oxopyrimidine <=> 7,8-Dihydroneopterin 3'-triphosphate. 7,8-Dihydroneopterin 3'-triphosphate + H2O <=> 2,5-Diamino-6-(5'-triphosphoryl-3',4'-trihydroxy-2'-oxopentyl)-amino-4-oxopyrimidine (R04639, EC 3.5.4.16). Catalysed by GTP cyclohydrolase IA: DA85_05130.
Step 5: 7,8-Dihydroneopterin 3'-triphosphate <=> Dihydroneopterin phosphate. Reaction R04638. No gene is listed for this step.
Step 6: Dihydroneopterin phosphate <=> 7,8-Dihydroneopterin. Reaction R04621. No gene is listed for this step.
Alternative to steps 5-6: 7,8-Dihydroneopterin 3'-triphosphate <=> 7,8-Dihydroneopterin. 7,8-Dihydroneopterin 3'-triphosphate + 3 H2O <=> 7,8-Dihydroneopterin + 3 Orthophosphate (R04620, EC 3.1.3.1). Catalysed by alkaline phosphatase: DA85_05740.
Step 7: 7,8-Dihydroneopterin <=> 6-(Hydroxymethyl)-7,8-dihydropterin. 7,8-Dihydroneopterin <=> Glycolaldehyde + 6-(Hydroxymethyl)-7,8-dihydropterin (R03504, EC 4.1.2.25). Catalysed by 7,8-dihydroneopterin aldolase/epimerase/oxygenase: DA85_04910.
Step 8: 6-(Hydroxymethyl)-7,8-dihydropterin <=> 6-Hydroxymethyl-7,8-dihydropterin diphosphate. ATP + 6-(Hydroxymethyl)-7,8-dihydropterin <=> AMP + 6-Hydroxymethyl-7,8-dihydropterin diphosphate (R03503, EC 2.7.6.3). Catalysed by 2-amino-4-hydroxy-6-hydroxymethyldihydropteridine diphosphokinase: DA85_04915.
Step 9: From the product of step 7: 6-(Hydroxymethyl)-7,8-dihydropterin <=> Dihydropteroate. 6-(Hydroxymethyl)-7,8-dihydropterin + 4-Aminobenzoate <=> Dihydropteroate + H2O (R03066, EC 2.5.1.15). Catalysed by dihydropteroate synthase: DA85_04905.
Step 10: From the product of step 8: 6-Hydroxymethyl-7,8-dihydropterin diphosphate <=> Dihydropteroate. 6-Hydroxymethyl-7,8-dihydropterin diphosphate + 4-Aminobenzoate <=> Diphosphate + Dihydropteroate (R03067, EC 2.5.1.15). Catalysed by dihydropteroate synthase: DA85_04905.
Step 11: Dihydropteroate <=> Dihydrofolate. ATP + Dihydropteroate + L-Glutamate <=> ADP + Orthophosphate + Dihydrofolate (R02237, EC 6.3.2.12, 6.3.2.17). Catalysed by dihydrofolate synthase / folylpolyglutamate synthase: DA85_10115.
Step 12: Dihydrofolate <=> Tetrahydrofolate. Tetrahydrofolate + NAD+ <=> Dihydrofolate + NADH + H+ (R00936, EC 1.5.1.3). Catalysed by dihydrofolate reductase: DA85_06700. Alternatively: Tetrahydrofolate + NADP+ <=> Dihydrofolate + NADPH + H+ (R00939, EC 1.5.1.3). Catalysed by dihydrofolate reductase: DA85_06700.

Pentose phosphate pathway (Pentose phosphate cycle) (module M00004, complete in this genome)
Step 1: beta-D-Glucose 6-phosphate <=> D-Glucono-1,5-lactone 6-phosphate. beta-D-Glucose 6-phosphate + NADP+ <=> D-Glucono-1,5-lactone 6-phosphate + NADPH + H+ (R02736, EC 1.1.1.363, 1.1.1.49). Catalysed by glucose-6-phosphate 1-dehydrogenase: DA85_14185. Alternatively: beta-D-Glucose 6-phosphate + NAD+ <=> D-Glucono-1,5-lactone 6-phosphate + NADH + H+ (R10907, EC 1.1.1.363). Catalysed by glucose-6-phosphate 1-dehydrogenase: DA85_14185.
Step 2: D-Glucono-1,5-lactone 6-phosphate <=> 6-Phospho-D-gluconate. D-Glucono-1,5-lactone 6-phosphate + H2O <=> 6-Phospho-D-gluconate (R02035, EC 3.1.1.31). Catalysed by 6-phosphogluconolactonase: DA85_14190.
Step 3: 6-Phospho-D-gluconate <=> D-Ribulose 5-phosphate. 6-Phospho-D-gluconate + NADP+ <=> D-Ribulose 5-phosphate + CO2 + NADPH + H+ (R01528, EC 1.1.1.44). Catalysed by 6-phosphogluconate dehydrogenase: DA85_11040. Alternatively: 6-Phospho-D-gluconate + NAD+ <=> D-Ribulose 5-phosphate + CO2 + NADH + H+ (R10221, EC 1.1.1.343). Catalysed by 6-phosphogluconate dehydrogenase: DA85_11040.
Step 4: D-Ribulose 5-phosphate <=> D-Xylulose 5-phosphate (R01529, EC 5.1.3.1). Catalysed by ribulose-phosphate 3-epimerase: DA85_04040.
Step 5: From the product of step 3: D-Ribulose 5-phosphate <=> D-Ribose 5-phosphate. D-Ribose 5-phosphate <=> D-Ribulose 5-phosphate (R01056, EC 5.3.1.6). Catalysed by ribose 5-phosphate isomerase A: DA85_04815.
Step 6: D-Ribose 5-phosphate + D-Xylulose 5-phosphate <=> Sedoheptulose 7-phosphate + D-Glyceraldehyde 3-phosphate. Sedoheptulose 7-phosphate + D-Glyceraldehyde 3-phosphate <=> D-Ribose 5-phosphate + D-Xylulose 5-phosphate (R01641, EC 2.2.1.1). Catalysed by transketolase: DA85_08310.
Step 7: Sedoheptulose 7-phosphate + D-Glyceraldehyde 3-phosphate <=> D-Erythrose 4-phosphate + D-Fructose 6-phosphate (R08575, EC 2.2.1.2). Catalysed by transaldolase: DA85_08655.
Step 8: D-Erythrose 4-phosphate + D-Xylulose 5-phosphate <=> D-Fructose 6-phosphate + D-Glyceraldehyde 3-phosphate. D-Fructose 6-phosphate + D-Glyceraldehyde 3-phosphate <=> D-Erythrose 4-phosphate + D-Xylulose 5-phosphate (R01067, EC 2.2.1.1). Catalysed by transketolase: DA85_08310.
Step 9: D-Fructose 6-phosphate <=> alpha-D-Glucose 6-phosphate. alpha-D-Glucose 6-phosphate <=> D-Fructose 6-phosphate (R13199, EC 5.3.1.9). Catalysed by glucose-6-phosphate isomerase: DA85_01405.
Step 10: alpha-D-Glucose 6-phosphate <=> beta-D-Glucose 6-phosphate (R02739, EC 5.3.1.9). Catalysed by glucose-6-phosphate isomerase: DA85_01405.

Valine/isoleucine biosynthesis, pyruvate => valine / 2-oxobutanoate => isoleucine (module M00019, complete in this genome)
Step 1: Pyruvate <=> (S)-2-Acetolactate. (S)-2-Acetolactate + CO2 <=> 2 Pyruvate (R00226, EC 2.2.1.6). Catalysed by acetolactate synthase I/II/III large subunit: DA85_06660, DA85_15010; acetolactate synthase I/III small subunit: DA85_06655.
Step 2: (S)-2-Acetolactate <=> 3-Hydroxy-3-methyl-2-oxobutanoic acid (R05071, EC 1.1.1.86). Catalysed by ketol-acid reductoisomerase: DA85_06620.
Step 3: 3-Hydroxy-3-methyl-2-oxobutanoic acid => (R)-2,3-Dihydroxy-3-methylbutanoate. (R)-2,3-Dihydroxy-3-methylbutanoate + NADP+ <=> 3-Hydroxy-3-methyl-2-oxobutanoic acid + NADPH + H+ (R04440, EC 1.1.1.86). Catalysed by ketol-acid reductoisomerase: DA85_06620.
Alternative to steps 2-3: (S)-2-Acetolactate => (R)-2,3-Dihydroxy-3-methylbutanoate. (R)-2,3-Dihydroxy-3-methylbutanoate + NADP+ <=> (S)-2-Acetolactate + NADPH + H+ (R04439, EC 1.1.1.86). Catalysed by ketol-acid reductoisomerase: DA85_06620.
Step 4: (R)-2,3-Dihydroxy-3-methylbutanoate <=> 3-Methyl-2-oxobutanoic acid. (R)-2,3-Dihydroxy-3-methylbutanoate <=> 3-Methyl-2-oxobutanoic acid + H2O (R04441, EC 4.2.1.9). Catalysed by dihydroxy-acid dehydratase: DA85_00480.
Step 5: 3-Methyl-2-oxobutanoic acid <=> L-Valine. L-Valine + 2-Oxoglutarate <=> 3-Methyl-2-oxobutanoic acid + L-Glutamate (R01214, EC 2.6.1.42). Catalysed by branched-chain amino acid aminotransferase: DA85_13680.
Step 6: New starting compound: 2-Oxobutanoate <=> (S)-2-Aceto-2-hydroxybutanoate. Pyruvate + 2-Oxobutanoate <=> (S)-2-Aceto-2-hydroxybutanoate + CO2 (R08648, EC 2.2.1.6). Catalysed by acetolactate synthase I/II/III large subunit: DA85_06660, DA85_15010; acetolactate synthase I/III small subunit: DA85_06655.
Step 7: (S)-2-Aceto-2-hydroxybutanoate <=> (R)-3-Hydroxy-3-methyl-2-oxopentanoate (R05069, EC 1.1.1.86). Catalysed by ketol-acid reductoisomerase: DA85_06620.
Step 8: (R)-3-Hydroxy-3-methyl-2-oxopentanoate => (R)-2,3-Dihydroxy-3-methylpentanoate. (R)-2,3-Dihydroxy-3-methylpentanoate + NADP+ <=> (R)-3-Hydroxy-3-methyl-2-oxopentanoate + NADPH + H+ (R05068, EC 1.1.1.86). Catalysed by ketol-acid reductoisomerase: DA85_06620.
Step 9: (R)-2,3-Dihydroxy-3-methylpentanoate <=> (S)-3-Methyl-2-oxopentanoic acid. (R)-2,3-Dihydroxy-3-methylpentanoate <=> (S)-3-Methyl-2-oxopentanoic acid + H2O (R05070, EC 4.2.1.9). Catalysed by dihydroxy-acid dehydratase: DA85_00480.
Step 10: (S)-3-Methyl-2-oxopentanoic acid <=> L-Isoleucine. L-Isoleucine + 2-Oxoglutarate <=> (S)-3-Methyl-2-oxopentanoic acid + L-Glutamate (R02199, EC 2.6.1.42). Catalysed by branched-chain amino acid aminotransferase: DA85_13680.

De novo purine biosynthesis, PRPP + glutamine => IMP (module M00048, complete in this genome)
Step 1: 5-Phospho-alpha-D-ribose 1-diphosphate + L-Glutamine <=> 5-Phosphoribosylamine. 5-Phosphoribosylamine + Diphosphate + L-Glutamate <=> L-Glutamine + 5-Phospho-alpha-D-ribose 1-diphosphate + H2O (R01072, EC 2.4.2.14). Catalysed by amidophosphoribosyltransferase: DA85_02135.
Step 2: 5-Phosphoribosylamine <=> 5'-Phosphoribosylglycinamide. ATP + 5-Phosphoribosylamine + Glycine <=> ADP + Orthophosphate + 5'-Phosphoribosylglycinamide (R04144, EC 6.3.4.13). Catalysed by phosphoribosylamine---glycine ligase: DA85_01980.
Step 3: 5'-Phosphoribosylglycinamide <=> 5'-Phosphoribosyl-N-formylglycinamide. 10-Formyltetrahydrofolate + 5'-Phosphoribosylglycinamide <=> Tetrahydrofolate + 5'-Phosphoribosyl-N-formylglycinamide (R04325, EC 2.1.2.2). Catalysed by phosphoribosylglycinamide formyltransferase 1: DA85_03365.
Step 4: 5'-Phosphoribosyl-N-formylglycinamide <=> 2-(Formamido)-N1-(5'-phosphoribosyl)acetamidine. ATP + 5'-Phosphoribosyl-N-formylglycinamide + L-Glutamine + H2O <=> ADP + Orthophosphate + 2-(Formamido)-N1-(5'-phosphoribosyl)acetamidine + L-Glutamate (R04463, EC 6.3.5.3). Catalysed by phosphoribosylformylglycinamidine synthase subunit PurS: DA85_04005; phosphoribosylformylglycinamidine synthase subunit PurQ / glutaminase: DA85_04000; phosphoribosylformylglycinamidine synthase subunit PurL: DA85_03985.
Step 5: 2-(Formamido)-N1-(5'-phosphoribosyl)acetamidine <=> Aminoimidazole ribotide. ATP + 2-(Formamido)-N1-(5'-phosphoribosyl)acetamidine <=> ADP + Orthophosphate + Aminoimidazole ribotide (R04208, EC 6.3.3.1). Catalysed by phosphoribosylformylglycinamidine cyclo-ligase: DA85_03370.
Step 6: Aminoimidazole ribotide <=> 5-Carboxyamino-1-(5-phospho-D-ribosyl)imidazole. ATP + Aminoimidazole ribotide + HCO3- <=> ADP + Orthophosphate + 5-Carboxyamino-1-(5-phospho-D-ribosyl)imidazole (R07404, EC 6.3.4.18). Catalysed by 5-(carboxyamino)imidazole ribonucleotide synthase: DA85_08390.
Step 7: 5-Carboxyamino-1-(5-phospho-D-ribosyl)imidazole <=> 1-(5-Phospho-D-ribosyl)-5-amino-4-imidazolecarboxylate (R07405, EC 5.4.99.18). Catalysed by 5-(carboxyamino)imidazole ribonucleotide mutase: purE (DA85_08385).
Step 8: 1-(5-Phospho-D-ribosyl)-5-amino-4-imidazolecarboxylate <=> 1-(5'-Phosphoribosyl)-5-amino-4-(N-succinocarboxamide)-imidazole. ATP + 1-(5-Phospho-D-ribosyl)-5-amino-4-imidazolecarboxylate + L-Aspartate <=> ADP + Orthophosphate + 1-(5'-Phosphoribosyl)-5-amino-4-(N-succinocarboxamide)-imidazole (R04591, EC 6.3.2.6). Catalysed by phosphoribosylaminoimidazole-succinocarboxamide synthase: DA85_04010.
Step 9: 1-(5'-Phosphoribosyl)-5-amino-4-(N-succinocarboxamide)-imidazole <=> 1-(5'-Phosphoribosyl)-5-amino-4-imidazolecarboxamide. 1-(5'-Phosphoribosyl)-5-amino-4-(N-succinocarboxamide)-imidazole <=> Fumarate + 1-(5'-Phosphoribosyl)-5-amino-4-imidazolecarboxamide (R04559, EC 4.3.2.2). Catalysed by adenylosuccinate lyase: DA85_04035.
Step 10: 1-(5'-Phosphoribosyl)-5-amino-4-imidazolecarboxamide <=> 1-(5'-Phosphoribosyl)-5-formamido-4-imidazolecarboxamide. 10-Formyltetrahydrofolate + 1-(5'-Phosphoribosyl)-5-amino-4-imidazolecarboxamide <=> Tetrahydrofolate + 1-(5'-Phosphoribosyl)-5-formamido-4-imidazolecarboxamide (R04560, EC 2.1.2.3). Catalysed by phosphoribosylaminoimidazolecarboxamide formyltransferase / IMP cyclohydrolase: purH (DA85_08710).
Step 11: 1-(5'-Phosphoribosyl)-5-formamido-4-imidazolecarboxamide <=> IMP. IMP + H2O <=> 1-(5'-Phosphoribosyl)-5-formamido-4-imidazolecarboxamide (R01127, EC 3.5.4.10). Catalysed by phosphoribosylaminoimidazolecarboxamide formyltransferase / IMP cyclohydrolase: purH.

Histidine biosynthesis, PRPP => histidine (module M00026, complete in this genome)
Step 1: 5-Phospho-alpha-D-ribose 1-diphosphate <=> 1-(5-Phospho-D-ribosyl)-ATP. 1-(5-Phospho-D-ribosyl)-ATP + Diphosphate <=> ATP + 5-Phospho-alpha-D-ribose 1-diphosphate (R01071, EC 2.4.2.17). Catalysed by ATP phosphoribosyltransferase: hisG (DA85_11405); ATP phosphoribosyltransferase regulatory subunit: hisZ (DA85_11400).
Step 2: 1-(5-Phospho-D-ribosyl)-ATP <=> Phosphoribosyl-AMP. 1-(5-Phospho-D-ribosyl)-ATP + H2O <=> Phosphoribosyl-AMP + Diphosphate (R04035, EC 3.6.1.31). Catalysed by phosphoribosyl-ATP pyrophosphohydrolase: DA85_10035.
Step 3: Phosphoribosyl-AMP <=> 5-(5-Phospho-D-ribosylaminoformimino)-1-(5-phosphoribosyl)-imidazole-4-carboxamide. Phosphoribosyl-AMP + H2O <=> 5-(5-Phospho-D-ribosylaminoformimino)-1-(5-phosphoribosyl)-imidazole-4-carboxamide (R04037, EC 3.5.4.19). Catalysed by phosphoribosyl-AMP cyclohydrolase: DA85_05135.
Step 4: 5-(5-Phospho-D-ribosylaminoformimino)-1-(5-phosphoribosyl)-imidazole-4-carboxamide <=> N-(5'-Phospho-D-1'-ribulosylformimino)-5-amino-1-(5''-phospho-D-ribosyl)-4-imidazolecarboxamide (R04640, EC 5.3.1.16). Catalysed by phosphoribosylformimino-5-aminoimidazole carboxamide ribotide isomerase: DA85_10025.
Step 5: N-(5'-Phospho-D-1'-ribulosylformimino)-5-amino-1-(5''-phospho-D-ribosyl)-4-imidazolecarboxamide <=> D-erythro-1-(Imidazol-4-yl)glycerol 3-phosphate. N-(5'-Phospho-D-1'-ribulosylformimino)-5-amino-1-(5''-phospho-D-ribosyl)-4-imidazolecarboxamide + L-Glutamine <=> D-erythro-1-(Imidazol-4-yl)glycerol 3-phosphate + 1-(5'-Phosphoribosyl)-5-amino-4-imidazolecarboxamide + L-Glutamate (R04558, EC 4.3.2.10). Catalysed by imidazole glycerol-phosphate synthase subunit HisF: DA85_10030; imidazole glycerol-phosphate synthase subunit HisH: DA85_10020.
